One subsystem of Path2Models BMID000000141569, a genome-scale metabolic model of Fervidobacterium pennivorans (strain DSM 9078 / Ven5): 1 reaction and 2 genes.
The model assigns no subsystems; reactions are grouped by the KEGG pathway of their KEGG reaction, so a group may be only a fragment of its pathway. Arrows are two-way because the pipeline did not curate directions.

1. Pyridoxal 5-phosphate synthase, EC 4.3.3.6
   H(+) + pyridoxal 5'-phosphate + 3 H2O + L-glutamate + phosphate ⇌ D-ribulose 5-phosphate(2-) + L-glutamine zwitterion + D-glyceraldehyde 3-phosphate  (intracellular)
   Genes: Ferpe_2023 or Ferpe_2024

Subsystem: Vitamin B6 metabolism